Cardiolipin Biosynthesis CL(i-14:0/16:0/20:0/i-21:0) (SMP0235734, PW237479)

Organism: Homo sapiens
Category: Metabolite Pathway / Metabolic

Description:
Cardiolipin (CL) is an important component of the inner mitochondrial membrane where it constitutes about 20% of the total lipid composition. It is essential for the optimal function of numerous enzymes that are involved in mitochondrial energy metabolism (Wikipedia). Cardiolipin biosynthesis occurs mainly in the mitochondria, but there also exists an alternative synthesis route for CDP-diacylglycerol that takes place in the endoplasmic reticulum. This second route may supplement this pathway. All membrane-localized enzymes are coloured dark green in the image. First, dihydroxyacetone phosphate (or glycerone phosphate) from glycolysis is used by the cytosolic enzyme glycerol-3-phosphate dehydrogenase [NAD(+)] to synthesize sn-glycerol 3-phosphate. Second, the mitochondrial outer membrane enzyme glycerol-3-phosphate acyltransferase esterifies an acyl-group to the sn-1 position of sn-glycerol 3-phosphate to form 1-acyl-sn-glycerol 3-phosphate (lysophosphatidic acid or LPA). Third, the enzyme 1-acyl-sn-glycerol-3-phosphate acyltransferase converts LPA into phosphatidic acid (PA or 1,2-diacyl-sn-glycerol 3-phosphate) by esterifying an acyl-group to the sn-2 position of the glycerol backbone. PA is then transferred to the inner mitochondrial membrane to continue cardiolipin synthesis. Fourth, magnesium-dependent phosphatidate cytidylyltransferase catalyzes the conversion of PA into CDP-diacylglycerol. Fifth, CDP-diacylglycerol--glycerol-3-phosphate 3-phosphatidyltransferase synthesizes phosphatidylglycerophosphate (PGP). Sixth, phosphatidylglycerophosphatase and protein-tyrosine phosphatase dephosphorylates PGP to form phosphatidylglycerol (PG). Last, cardiolipin synthase catalyzes the synthesis of cardiolipin by transferring a phosphatidyl group from a second CDP-diacylglycerol to PG. It requires a divalent metal cation cofactor.

Reactions among these elements:
1. Dihydroxyacetone phosphate + NADH => Glycerol 3-phosphate + NAD; enzyme: Glycerol-3-phosphate dehydrogenase [NAD(+)], cytoplasmic (GPD1)
2. Isotetradecanoyl-CoA + Glycerol 3-phosphate => Coenzyme A + LysoPA(i-14:0/0:0); enzyme: Glycerol-3-phosphate acyltransferase (GPAM)

Proteins:
Glycerol-3-phosphate dehydrogenase [NAD(+)], cytoplasmic (GPD1, P21695); 1-Acyl-sn-glycerol-3-phosphate acyltransferase epsilon (AGPAT5, Q9NUQ2); Phosphatidate cytidylyltransferase 2 (CDS2, O95674); CDP-diacylglycerol--glycerol-3-phosphate 3-phosphatidyltransferase, mitochondrial (PGS1, Q32NB8); Phosphatidylglycerophosphatase and protein-tyrosine phosphatase 1 (PTPMT1, Q8WUK0); Cardiolipin synthase (CRLS1, Q9UJA2); Glycerol-3-phosphate acyltransferase

Genes in the diagram:
GPAM

Metabolites:
Coenzyme A; Cytidine monophosphate; Cytidine triphosphate; Dihydroxyacetone phosphate; Glycerol 3-phosphate; Hydrogen Ion; Isotetradecanoyl-CoA; LysoPA(i-14:0/0:0); NAD; NADH; PG(16:0/16:0); Phosphate; Pyrophosphate; Water

References:
PMID 16678169, PMID 21173190, PMID 22409430, PMID 16460752, PMID 24549054, PMID 7772607, PMID 14702039, PMID 17974005